One subsystem of Path2Models BMID000000141196, a genome-scale metabolic model of Frankia sp. (strain CcI3): 23 reactions and 36 genes.
The model assigns no subsystems; reactions are grouped by the KEGG pathway of their KEGG reaction, so a group may be only a fragment of its pathway. Arrows are two-way because the pipeline did not curate directions.

1. pyruvate:pyruvate acetaldehydetransferase (decarboxylating), EC 2.2.1.6, 4.1.3.18
   H(+) + 2 pyruvate <-> CO(2) + 2-acetyllactate  (intracellular)
   Genes: Francci3_3639 or Francci3_3640 or MetaCyc_GI1F_3684_MONOMER or MetaCyc_GI1F_3685_MONOMER

2. 2,3-Dihydroxy-3-methylbutanoate:NADP+ oxidoreductase (isomerizing), EC 1.1.1.86
   H(+) + 2-acetyllactate + NADPH <-> NADP(+) + 2,3-dihydroxy-3-methylbutanoate  (intracellular)
   Genes: Francci3_3638 or MetaCyc_GI1F_3683_MONOMER

3. 2,3-Dihydroxy-3-methylbutanoate hydro-lyase, EC 4.2.1.9
   2,3-dihydroxy-3-methylbutanoate <-> H2O + 3-methyl-2-oxobutanoate  (intracellular)
   Genes: Francci3_4515 or MetaCyc_GI1F_4585_MONOMER

4. L-Valine:2-oxoglutarate aminotransferase, EC 2.6.1.42, 2.6.1.6
   3-methyl-2-oxobutanoate + L-glutamate <-> L-valine zwitterion + 2-oxoglutarate  (intracellular)
   Genes: Francci3_3631 or Francci3_0064 or Francci3_0097 or MetaCyc_GI1F_3676_MONOMER

5. 5,10-Methylenetetrahydrofolate:3-methyl-2-oxobutanoate hydroxymethyltransferase, EC 2.1.2.11
   (6R)-5,10-methylenetetrahydrofolate + H2O + 3-methyl-2-oxobutanoate <-> (6S)-5,6,7,8-tetrahydrofolate + 2-dehydropantoate  (intracellular)
   Genes: Francci3_3149 or MetaCyc_GI1F_3186_MONOMER

6. (R)-Pantoate:NADP+ 2-oxidoreductase, EC 1.1.1.169
   H(+) + NADPH + 2-dehydropantoate <-> NADP(+) + (R)-pantoate  (intracellular)
   Genes: Francci3_1861 or MetaCyc_GI1F_1893_MONOMER

7. 5,6-Dihydrouracil:NADP+ oxidoreductase, EC 1.3.1.1, 1.3.1.2
   H(+) + uracil + NADPH <-> NADP(+) + 5,6-dihydrouracil  (intracellular)

8. 5,6-Dihydrouracil amidohydrolase, EC 3.5.2.2
   H2O + 5,6-dihydrouracil <-> H(+) + N-carbamoyl-beta-alaninate  (intracellular)
   Genes: MetaCyc_GI1F_2270_MONOMER or MetaCyc_GI1F_2542_MONOMER

9. N-Carbamoyl-beta-alanine amidohydrolase, EC 3.5.1.6
   2 H(+) + H2O + N-carbamoyl-beta-alaninate <-> CO(2) + beta-alanine zwitterion + NH4(+)  (intracellular)

10. (R)-Pantoate:beta-alanine ligase (AMP-forming), EC 6.3.2.1
   H(+) + diphosphate(3-) + AMP + (R)-pantothenate <-> beta-alanine zwitterion + ATP + (R)-pantoate  (intracellular)
   Genes: Francci3_4375 or MetaCyc_GI1F_4442_MONOMER

11. L-aspartate 1-carboxy-lyase (beta-alanine-forming), EC 4.1.1.11, 4.1.1.15
   H(+) + L-aspartate(1-) <-> CO(2) + beta-alanine zwitterion  (intracellular)
   Genes: Francci3_0181 or Francci3_1112 or Francci3_4376 or MetaCyc_GI1F_1133_MONOMER or MetaCyc_GI1F_4443_MONOMER

12. Pantothenate amidohydrolase, EC 3.5.1.22
   H2O + (R)-pantothenate <-> beta-alanine zwitterion + (R)-pantoate  (intracellular)
   Genes: Francci3_4375

13. N-[(R)-4'-Phosphopantothenoyl]-L-cysteine carboxy-lyase, EC 4.1.1.36
   H(+) + N-[(R)-4-phosphonatopantothenoyl]-L-cysteinate <-> CO(2) + D-pantetheine 4'-phosphate  (intracellular)
   Genes: Francci3_3193 or MetaCyc_GI1F_3234_MONOMER

14. ATP:pantothenate 4'-phosphotransferase, EC 2.7.1.33, 2.7.1.34
   H(+) + D-pantetheine 4'-phosphate + ADP <-> pantetheine + ATP  (intracellular)
   Genes: Francci3_4379

15. ATP:pantetheine-4'-phosphate adenylyltransferase, EC 2.7.7.3
   H(+) + ATP + D-pantetheine 4'-phosphate <-> diphosphate(3-) + 3'-dephospho-CoA(2-)  (intracellular)
   Genes: Francci3_3605 or MetaCyc_GI1F_3648_MONOMER

16. ATP:dephospho-CoA 3'-phosphotransferase, EC 2.7.1.24
   H(+) + CoA + ADP <-> ATP + 3'-dephospho-CoA(2-)  (intracellular)
   Genes: Francci3_1625 or MetaCyc_GI1F_1657_MONOMER

17. Dephospho-CoA nucleotidohydrolase, EC 3.6.1.9
   H2O + 3'-dephospho-CoA(2-) <-> 2 H(+) + AMP + D-pantetheine 4'-phosphate  (intracellular)
   Genes: Francci3_3605

18. [Acyl-carrier-protein] 4'-pantetheine-phosphohydrolase, EC 3.1.4.14
   H2O + holo-[acyl-carrier protein] <-> apo-[acyl-carrier protein] + D-pantetheine 4'-phosphate  (intracellular)
   Genes: MetaCyc_GI1F_646_MONOMER

19. CoA:apo-[acyl-carrier-protein] pantetheinephosphotransferase, EC 2.7.8.-, 2.7.8.7
   CoA + apo-[acyl-carrier protein] <-> adenosine 3',5'-bisphosphate + holo-[acyl-carrier protein]  (intracellular)
   Genes: Francci3_0620 or MetaCyc_GI1F_637_MONOMER

20. (R)-4'-Phosphopantothenate:L-cysteine ligase, EC 6.3.2.5
   H(+) + diphosphate(3-) + AMP + N-[(R)-4-phosphonatopantothenoyl]-L-cysteinate <-> ATP + (R)-4'-phosphopantothenate + L-cysteine zwitterion  (intracellular)
   Genes: Francci3_3193

21. (R)-4'-Phosphopantothenate:L-cysteine ligase, EC 6.3.2.5
   (R)-4'-phosphopantothenate + L-cysteine zwitterion + CTP(3-) <-> H(+) + diphosphate(3-) + CMP + N-[(R)-4-phosphonatopantothenoyl]-L-cysteinate  (intracellular)
   Genes: Francci3_3193 or MetaCyc_GI1F_3234_MONOMER

22. ATP:pantothenate 4'-phosphotransferase, EC 2.7.1.33
   H(+) + N-[(R)-4-phosphonatopantothenoyl]-L-cysteinate + ADP <-> ATP + N-[(R)-pantothenoyl]-L-cysteinate  (intracellular)
   Genes: Francci3_4379

23. ATP:pantothenate 4'-phosphotransferase, EC 2.7.1.33
   H(+) + (R)-4'-phosphopantothenate + ADP <-> ATP + (R)-pantothenate  (intracellular)
   Genes: Francci3_4379 or MetaCyc_GI1F_4446_MONOMER

Genes: Francci3_3631, Francci3_0064, Francci3_0097, MetaCyc_GI1F_3676_MONOMER, Francci3_4515, MetaCyc_GI1F_4585_MONOMER, Francci3_3639, Francci3_3640, MetaCyc_GI1F_3684_MONOMER, MetaCyc_GI1F_3685_MONOMER, Francci3_4375, MetaCyc_GI1F_4442_MONOMER, Francci3_0181, Francci3_1112, Francci3_4376, MetaCyc_GI1F_1133_MONOMER, MetaCyc_GI1F_4443_MONOMER, Francci3_1625, MetaCyc_GI1F_1657_MONOMER, Francci3_0620, MetaCyc_GI1F_637_MONOMER, Francci3_4379, Francci3_3193, MetaCyc_GI1F_3234_MONOMER, MetaCyc_GI1F_4446_MONOMER, Francci3_1861, MetaCyc_GI1F_1893_MONOMER, Francci3_3149, MetaCyc_GI1F_3186_MONOMER, Francci3_3638, MetaCyc_GI1F_3683_MONOMER, Francci3_3605, MetaCyc_GI1F_3648_MONOMER, MetaCyc_GI1F_2270_MONOMER, MetaCyc_GI1F_2542_MONOMER, MetaCyc_GI1F_646_MONOMER

Subsystem: Pantothenate and CoA biosynthesis